One subsystem of Path2Models BMID000000140259, a genome-scale metabolic model of Bacillus amyloliquefaciens LL3: 3 reactions and 2 genes.
The model assigns no subsystems; reactions are grouped by the KEGG pathway of their KEGG reaction, so a group may be only a fragment of its pathway. Arrows are two-way because the pipeline did not curate directions.

reaction | equation | compartment | EC | gene rule | PMID
Digalactosylceramide galactohydrolase | H2O + lactosyl-N-acylsphingosine <=> D-galactosyl-N-acylsphingosine + D-galactopyranose | intracellular | 3.2.1.22 | LL3_03104 | -
D-Glucosyl-N-acylsphingosine glucohydrolase | H2O + beta-D-glucosyl-(1<->1)-ceramide <=> N-acylsphingosine + D-glucopyranose | intracellular | 3.2.1.45, 3.2.1.62 | LL3_02134 | -
UDP-glucose:N-acylsphingosine D-glucosyltransferase | H(+) + UDP + beta-D-glucosyl-(1<->1)-ceramide <=> N-acylsphingosine + UDP-D-glucose(2-) | intracellular | 2.4.1.80 | LL3_02134 | -

Genes: LL3_03104, LL3_02134

Subsystem: Sphingolipid metabolism